Dietary fiber binding in Homo sapiens
Subsystem of Recon2.v04 (opencobra/cobratoolbox), a genome-scale metabolic model of Homo sapiens. It holds 12 reactions.

1. binding of betaglucans with glycocholate in the intestinal lumen, reducing serum cholsterol levels.
   glycocholate + beta-glucans => beta glucan-glycocholate complex  (extracellular space)
   Evidence: PMID 17251929, 18302966
   Note: oxidized beta glucan forms binds the bile acids more effectively. beta glucan binds bile acids and leads to enhanced excretion, there by the 7-alpha hydroxylase pathway is activated laeding to increased cholesterol catabolism for synthesis of more bile acids (regulates cholesterol metabolism). however the decreased serum cholesterol levels are brought about by many other cumulative effects (water unstirred action of dieatary fibres, glycemic role etc) (PMID: 18302966, Gunness P, Gidley MJ. (2010). Food & Function 1: 149-55).

2. binding of betaglucans with taurocholate in the intestinal lumen, reducing serum cholsterol levels.
   taurocholate + beta-glucans => beta glucan-taurocholic acid complex  (extracellular space)
   Evidence: PMID 17251929, 18302966
   Note: oxidized beta glucan forms binds the bile acids more effectively. beta glucan binds bile acids and leads to enhanced excretion, there by the 7-alpha hydroxylase pathway is activated laeding to increased cholesterol catabolism for synthesis of more bile acids (regulates cholesterol metabolism). however the decreased serum cholesterol levels are brought about by many other cumulative effects (water unstirred action of dieatary fibres, glycemic role etc) (PMID: 18302966, Gunness P, Gidley MJ. (2010). Food & Function 1: 149-55).

3. binding of betaglucans with taurodeoxycholate in the intestinal lumen, reducing serum cholsterol levels.
   beta-glucans + Taurodeoxycholic acid => beta glucan-taurodeoxycholic acid complex  (extracellular space)
   Evidence: PMID 17251929, 18302966
   Note: oxidized beta glucan forms binds the bile acids more effectively. beta glucan binds bile acids and leads to enhanced excretion, there by the 7-alpha hydroxylase pathway is activated laeding to increased cholesterol catabolism for synthesis of more bile acids (regulates cholesterol metabolism). however the decreased serum cholesterol levels are brought about by many other cumulative effects (water unstirred action of dieatary fibres, glycemic role etc) (PMID: 18302966, Gunness P, Gidley MJ. (2010). Food & Function 1: 149-55).

4. binding of guar gums with deoxyxholic acid in the intestinal lumen, reducing serum cholsterol levels.
   gums + deoxycholic acid => guar gum-deoxyxholic acid complex  (extracellular space)
   Evidence: PMID 21611850, 7825524, 18302966
   Note: guar gum binds bile acids and leads to enhanced excretion, there by the 7-alpha hydroxylase pathway is activated laeding to increased cholesterol catabolism for synthesis of more bile acids (regulates cholesterol metabolism). however the decreased serum cholesterol levels are brought about by many other cumulative effects (water unstirred action of dieatary fibres, glycemic role etc) (PMID: 18302966, Gunness P, Gidley MJ. (2010). Food & Function 1: 149-55).

5. Binding of guar gums with glycocholate in the intestinal lumen, reducing serum cholsterol levels.
   glycocholate + gums => guar gum-glycocholate complex  (extracellular space)
   Evidence: PMID 21611850, 7825524, 18302966
   Note: guar gum binds bile acids and leads to enhanced excretion, there by the 7-alpha hydroxylase pathway is activated laeding to increased cholesterol catabolism for synthesis of more bile acids (regulates cholesterol metabolism). however the decreased serum cholesterol levels are brought about by many other cumulative effects (water unstirred action of dieatary fibres, glycemic role etc) (PMID: 18302966, Gunness P, Gidley MJ. (2010). Food & Function 1: 149-55).

6. Binding of guar gums with taurocholate in the intestinal lumen, reducing serum cholsterol levels.
   taurocholate + gums => guar gum-taurocholic acid complex  (extracellular space)
   Evidence: PMID 21611850, 7825524, 18302966
   Note: guar gum binds bile acids and leads to enhanced excretion, there by the 7-alpha hydroxylase pathway is activated laeding to increased cholesterol catabolism for synthesis of more bile acids (regulates cholesterol metabolism). however the decreased serum cholesterol levels are brought about by many other cumulative effects (water unstirred action of dieatary fibres, glycemic role etc) (PMID: 18302966, Gunness P, Gidley MJ. (2010). Food & Function 1: 149-55).

7. binding of pectins with deoxycholic acid in the intestinal lumen, reducing serum cholsterol levels.
   H+ + deoxycholic acid + pectins => pectin-deoxycholic acid complex  (extracellular space)
   Evidence: PMID 16925468, 12537466, 9808647, 18302966
   Note: pectin binds bile acids and leads to enhanced excretion, there by the 7-alpha hydroxylase pathway is activated laeding to increased cholesterol catabolism for synthesis of more bile acids (regulates cholesterol metabolism). however the decreased serum cholesterol levels are brought about by many other cumulative effects (water unstirred action of dieatary fibres, glycemic role etc) (PMID: 18302966, Gunness P, Gidley MJ. (2010). Food & Function 1: 149-55). pectin also binds more effeciently cholic acid.  one proton added to reactants for elemental balancing.

8. binding of pectins with glycocholate in the intestinal lumen, reducing serum cholsterol levels.
   H+ + glycocholate + pectins => pectin-glycocholate complex  (extracellular space)
   Evidence: PMID 16925468, 12537466, 9808647, 18302966
   Note: pectin binds bile acids and leads to enhanced excretion, there by the 7-alpha hydroxylase pathway is activated laeding to increased cholesterol catabolism for synthesis of more bile acids (regulates cholesterol metabolism). however the decreased serum cholesterol levels are brought about by many other cumulative effects (water unstirred action of dieatary fibres, glycemic role etc) (PMID: 18302966, Gunness P, Gidley MJ. (2010). Food & Function 1: 149-55). pectin also binds more effeciently cholic acid. one proton added to reactants for elemental balancing.

9. Binding of pectins with taurocholate in the intestinal lumen, reducing serum cholsterol levels.
   H+ + taurocholate + pectins => pectin-taurocholic acid complex  (extracellular space)
   Evidence: PMID 16925468, 12537466, 9808647, 18302966
   Note: pectin binds bile acids and leads to enhanced excretion, there by the 7-alpha hydroxylase pathway is activated laeding to increased cholesterol catabolism for synthesis of more bile acids (regulates cholesterol metabolism). however the decreased serum cholesterol levels are brought about by many other cumulative effects (water unstirred action of dieatary fibres, glycemic role etc) (PMID: 18302966, Gunness P, Gidley MJ. (2010). Food & Function 1: 149-55). pectin also binds more effeciently cholic acid. one proton added to reactants for elemental balancing.

10. binding of psyllium with glycocholate in the intestinal lumen, reducing serum cholsterol levels.
   glycocholate + psyllium => psillium-glycocholic acid complex  (extracellular space)
   Evidence: PMID 18302966
   Note: psyllium consists of two parts- arabinoxylan, which is a hemi-cellulose and beta-sitosterol. Psyllium binds bile acids and leads to enhanced excretion, there by the 7-alpha hydroxylase pathway is activated laeding to increased cholesterol catabolism for synthesis of more bile acids (regulates cholesterol metabolism). however the decreased serum cholesterol levels are brought about by many other cumulative effects (water unstirred action of dieatary fibres, glycemic role etc) (PMID: 18302966, Gunness P, Gidley MJ. (2010). Food & Function 1: 149-55).

11. binding of psyllium with taurocholate in the intestinal lumen, reducing serum cholsterol levels.
   taurocholate + psyllium => psyllium-taurocholic acid complex  (extracellular space)
   Evidence: PMID 18302966
   Note: psyllium consists of two parts- arabinoxylan, which is a hemi-cellulose and beta-sitosterol. Psyllium binds bile acids and leads to enhanced excretion, there by the 7-alpha hydroxylase pathway is activated laeding to increased cholesterol catabolism for synthesis of more bile acids (regulates cholesterol metabolism). however the decreased serum cholesterol levels are brought about by many other cumulative effects (water unstirred action of dieatary fibres, glycemic role etc) (PMID: 18302966, Gunness P, Gidley MJ. (2010). Food & Function 1: 149-55).

12. binding of psyllium with taurodeoxycholate in the intestinal lumen, reducing serum cholsterol levels.
   Taurodeoxycholic acid + psyllium => psyllium-taurodeoxycholic acid complex  (extracellular space)
   Evidence: PMID 18302966
   Note: psyllium consists of two parts- arabinoxylan, which is a hemi-cellulose and beta-sitosterol. Psyllium binds bile acids and leads to enhanced excretion, there by the 7-alpha hydroxylase pathway is activated laeding to increased cholesterol catabolism for synthesis of more bile acids (regulates cholesterol metabolism). however the decreased serum cholesterol levels are brought about by many other cumulative effects (water unstirred action of dieatary fibres, glycemic role etc) (PMID: 18302966, Gunness P, Gidley MJ. (2010). Food & Function 1: 149-55). Deoxycholic acid is a secondary bile salt for